Taurine and hypotaurine metabolism in an organism or community that the file does not name
Subsystem of model_aferrooxidans_v4_clone (jcapels/boimmg), a genome-scale metabolic model of an organism or community that the file does not name. It holds 4 reactions and 3 genes.

- L-Cysteate <=> Taurine + CO2 in the inside. L-Cysteate <=> Taurine + CO2 (EC 4.1.1.15, 4.1.1.29), encoded by AFER_RS08500. KEGG R01682.
- 3-Sulfino-L-alanine <=> Hypotaurine + CO2 in the inside. 3-Sulfino-L-alanine <=> Hypotaurine + CO2 (EC 4.1.1.15, 4.1.1.29), encoded by AFER_RS08500. KEGG R02466.
- H2O + NAD+ + L-Alanine <=> H+ + Ammonia + NADH + Pyruvate in the inside. L-Alanine + NAD+ + H2O <=> Pyruvate + Ammonia + NADH + H+ (EC 1.4.1.1), encoded by AFER_RS03595. KEGG R00396.
- H2O + L-Glutamate + NAD+ <=> H+ + Ammonia + NADH + 2-Oxoglutarate in the inside. L-Glutamate + NAD+ + H2O <=> 2-Oxoglutarate + Ammonia + NADH + H+ (EC 1.4.1.2, 1.4.1.3), encoded by AFER_RS10715. KEGG R00243.